blankName (saracardoso/Metabolic_Models): Carnitine shuttle (endoplasmic reticular)
Organism: Homo sapiens
131 reactions and 7 genes.

- CoA + O-acetylcarnitine => acetyl-CoA + L-carnitine in the endoplasmic reticulum. MAR02780 (EC 2.3.1.7), encoded by CRAT. PMID 14598172, 2351134, 6361812, 8132483. KEGG R02396; MetaNetX MNXR96926. Closed in the default model.
- L-carnitine [cytosol] + malonyl-carnitin [endoplasmic reticulum] <=> L-carnitine [endoplasmic reticulum] + malonyl-carnitin [cytosol]. MAR02783, encoded by SLC25A20 or SLC25A29. PMID 14598172, 18406340, 6361812, 8132483, 1735445, 1988962, 2351134, 2355017, 7892212. MetaNetX MNXR105420.
- CoA + malonyl-carnitin <=> L-carnitine + malonyl-CoA in the endoplasmic reticulum. MAR02785 (EC 2.3.1.7), encoded by CRAT. PMID 1735445, 1988962, 2355017, 6361812, 7892212. KEGG R01923; MetaNetX MNXR105343, MNXR107232.
- (9E)-tetradecenoyl-CoA + L-carnitine => CoA + tetradecenoylcarnitine(5) in the endoplasmic reticulum. MAR02794 (EC 2.3.1.7), encoded by CRAT. Closed in the default model.
- L-carnitine [cytosol] + tetradecenoylcarnitine(5) [endoplasmic reticulum] => L-carnitine [endoplasmic reticulum] + tetradecenoylcarnitine(5) [cytosol]. MAR02793, encoded by SLC22A5. Closed in the default model.
- (7Z)-tetradecenoyl-CoA + L-carnitine => CoA + tetradecenoylcarnitine(7) in the endoplasmic reticulum. MAR02796 (EC 2.3.1.7), encoded by CRAT. Closed in the default model.
- L-carnitine [cytosol] + tetradecenoylcarnitine(7) [endoplasmic reticulum] => L-carnitine [endoplasmic reticulum] + tetradecenoylcarnitine(7) [cytosol]. MAR02795, encoded by SLC22A5. Closed in the default model.
- 5-tetradecenoyl-CoA + L-carnitine => CoA + tetradecenoylcarnitine(9) in the endoplasmic reticulum. MAR02798 (EC 2.3.1.7), encoded by CRAT. Closed in the default model.
- L-carnitine [cytosol] + tetradecenoylcarnitine(9) [endoplasmic reticulum] => L-carnitine [endoplasmic reticulum] + tetradecenoylcarnitine(9) [cytosol]. MAR02797, encoded by SLC22A5. Closed in the default model.
- 7-hexadecenoyl-CoA + L-carnitine => CoA + hexadecenoylcarnitine(9) in the endoplasmic reticulum. MAR02806 (EC 2.3.1.7), encoded by CRAT. Closed in the default model.
- hexadecenoylcarnitine(9) [endoplasmic reticulum] + L-carnitine [cytosol] => hexadecenoylcarnitine(9) [cytosol] + L-carnitine [endoplasmic reticulum]. MAR02805, encoded by SLC22A5. Closed in the default model.
- L-carnitine [cytosol] + palmitoleoyl-carnitine [endoplasmic reticulum] <=> L-carnitine [endoplasmic reticulum] + palmitoleoyl-carnitine [cytosol]. MAR02807, encoded by SLC22A5. PMID 14598172, 18406340, 6361812, 8132483, 1735445, 1988962, 2351134, 2355017, 7892212. MetaNetX MNXR105418.
- CoA + palmitoleoyl-carnitine <=> L-carnitine + palmitoleoyl-CoA in the endoplasmic reticulum. MAR02809 (EC 2.3.1.7), encoded by CRAT. PMID 1735445, 1988962, 2355017, 6361812, 7892212. KEGG R01923; MetaNetX MNXR107232, MNXR96387.
- (10Z)-heptadecenoyl-CoA + L-carnitine => CoA + heptadecenoylcarnitine(7) in the endoplasmic reticulum. MAR02814 (EC 2.3.1.7), encoded by CRAT. Closed in the default model.
- heptadecenoylcarnitine(7) [endoplasmic reticulum] + L-carnitine [cytosol] => heptadecenoylcarnitine(7) [cytosol] + L-carnitine [endoplasmic reticulum]. MAR02813, encoded by SLC22A5. Closed in the default model.
- 9-heptadecenoyl-CoA + L-carnitine => CoA + heptadecenoylcarnitine(8) in the endoplasmic reticulum. MAR02816 (EC 2.3.1.7), encoded by CRAT. Closed in the default model.
- heptadecenoylcarnitine(8) [endoplasmic reticulum] + L-carnitine [cytosol] => heptadecenoylcarnitine(8) [cytosol] + L-carnitine [endoplasmic reticulum]. MAR02815, encoded by SLC22A5. Closed in the default model.
- L-carnitine [cytosol] + stearoylcarnitine [endoplasmic reticulum] <=> L-carnitine [endoplasmic reticulum] + stearoylcarnitine [cytosol]. MAR02817, encoded by SLC22A5.
- CoA + stearoylcarnitine <=> L-carnitine + stearoyl-CoA in the endoplasmic reticulum. MAR02819 (EC 2.3.1.7), encoded by CRAT.
- (13Z)-octadecenoyl-CoA + L-carnitine => CoA + octadecenoylcarnitine(5) in the endoplasmic reticulum. MAR02822 (EC 2.3.1.7), encoded by CRAT. Closed in the default model.
- L-carnitine [cytosol] + octadecenoylcarnitine(5) [endoplasmic reticulum] => L-carnitine [endoplasmic reticulum] + octadecenoylcarnitine(5) [cytosol]. MAR02821, encoded by SLC22A5. Closed in the default model.
- L-carnitine [endoplasmic reticulum] + L-oleoylcarnitine [cytosol] => L-carnitine [cytosol] + L-oleoylcarnitine [endoplasmic reticulum]. MAR02825, encoded by SLC22A5. PMID 14598172, 18406340, 6361812, 8132483, 1735445, 1988962, 2351134, 2355017, 7892212. Closed in the default model.
- L-carnitine [cytosol] + O-acetylcarnitine [endoplasmic reticulum] => L-carnitine [endoplasmic reticulum] + O-acetylcarnitine [cytosol]. MAR02778, encoded by SLC22A5. PMID 14598172, 18406340, 6361812, 8132483, 1735445, 1988962, 2351134, 2355017, 7892212. MetaNetX MNXR96898. Closed in the default model.
- (9E)-octadecenoylcarnitine [cytosol] + L-carnitine [endoplasmic reticulum] => (9E)-octadecenoylcarnitine [endoplasmic reticulum] + L-carnitine [cytosol]. MAR02829, encoded by SLC22A5. Closed in the default model.
- (9E)-octadecenoylcarnitine + CoA => (9E)-octadecenoyl-CoA + L-carnitine in the endoplasmic reticulum. MAR02830 (EC 2.3.1.7), encoded by CRAT. Closed in the default model.
- (7Z)-octadecenoyl-CoA + L-carnitine => CoA + octadecenoylcarnitine(11) in the endoplasmic reticulum. MAR02832 (EC 2.3.1.7), encoded by CRAT. Closed in the default model.
- L-carnitine [cytosol] + octadecenoylcarnitine(11) [endoplasmic reticulum] => L-carnitine [endoplasmic reticulum] + octadecenoylcarnitine(11) [cytosol]. MAR02831, encoded by SLC22A5. Closed in the default model.
- (6Z,9Z)-octadecadienoylcarnitine [cytosol] + L-carnitine [endoplasmic reticulum] => (6Z,9Z)-octadecadienoylcarnitine [endoplasmic reticulum] + L-carnitine [cytosol]. MAR02833, encoded by SLC22A5. Closed in the default model.
- (6Z,9Z)-octadecadienoylcarnitine + CoA => (6Z,9Z)-octadecadienoyl-CoA + L-carnitine in the endoplasmic reticulum. MAR02834 (EC 2.3.1.7), encoded by CRAT. Closed in the default model.
- (11Z)-eicosenoyl-CoA + L-carnitine => CoA + eicosenoylcarnitine(9) in the endoplasmic reticulum. MAR02840 (EC 2.3.1.7), encoded by CRAT. Closed in the default model.
- eicosenoylcarnitine(9) [endoplasmic reticulum] + L-carnitine [cytosol] => eicosenoylcarnitine(9) [cytosol] + L-carnitine [endoplasmic reticulum]. MAR02839, encoded by SLC22A5. Closed in the default model.
- 9-eicosenoyl-CoA + L-carnitine => CoA + eicosenoylcarnitine(11) in the endoplasmic reticulum. MAR02842 (EC 2.3.1.7), encoded by CRAT. Closed in the default model.
- eicosenoylcarnitine(11) [endoplasmic reticulum] + L-carnitine [cytosol] => eicosenoylcarnitine(11) [cytosol] + L-carnitine [endoplasmic reticulum]. MAR02841, encoded by SLC22A5. Closed in the default model.
- (13Z)-eicosenoyl-CoA + L-carnitine => CoA + eicosenoylcarnitine(7) in the endoplasmic reticulum. MAR02844 (EC 2.3.1.7), encoded by CRAT. Closed in the default model.
- eicosenoylcarnitine(7) [endoplasmic reticulum] + L-carnitine [cytosol] => eicosenoylcarnitine(7) [cytosol] + L-carnitine [endoplasmic reticulum]. MAR02843, encoded by SLC22A5. Closed in the default model.
- (8Z,11Z)-eicosadienoylcarnitine [cytosol] + L-carnitine [endoplasmic reticulum] => (8Z,11Z)-eicosadienoylcarnitine [endoplasmic reticulum] + L-carnitine [cytosol]. MAR02845, encoded by SLC22A5. Closed in the default model.
- dodecanoylcarnitine [endoplasmic reticulum] + L-carnitine [cytosol] => dodecanoylcarnitine [cytosol] + L-carnitine [endoplasmic reticulum]. MAR02787, encoded by SLC22A5. Closed in the default model.
- (8Z,11Z)-eicosadienoyl-CoA + L-carnitine => (8Z,11Z)-eicosadienoylcarnitine + CoA in the endoplasmic reticulum. MAR02846 (EC 2.3.1.7), encoded by CRAT. Closed in the default model.
- (5Z,8Z,11Z)-eicosatrienoylcarnitine [cytosol] + L-carnitine [endoplasmic reticulum] => (5Z,8Z,11Z)-eicosatrienoylcarnitine [endoplasmic reticulum] + L-carnitine [cytosol]. MAR02847, encoded by SLC22A5. Closed in the default model.
- L-carnitine [cytosol] + tridecanoylcarnitine [endoplasmic reticulum] => L-carnitine [endoplasmic reticulum] + tridecanoylcarnitine [cytosol]. MAR02789, encoded by SLC22A5. Closed in the default model.
- (5Z,8Z,11Z)-eicosatrienoyl-CoA + L-carnitine => (5Z,8Z,11Z)-eicosatrienoylcarnitine + CoA in the endoplasmic reticulum. MAR02848 (EC 2.3.1.7), encoded by CRAT. Closed in the default model.
- (13Z)-docosenoyl-CoA + L-carnitine => CoA + docosenoylcarnitine in the endoplasmic reticulum. MAR02854 (EC 2.3.1.7), encoded by CRAT. Closed in the default model.
- docosenoylcarnitine [endoplasmic reticulum] + L-carnitine [cytosol] => docosenoylcarnitine [cytosol] + L-carnitine [endoplasmic reticulum]. MAR02853, encoded by SLC22A5. Closed in the default model.
- (11Z)-docosenoyl-CoA + L-carnitine => CoA + docosenoylcarnitine(11) in the endoplasmic reticulum. MAR02856 (EC 2.3.1.7), encoded by CRAT. Closed in the default model.
- docosenoylcarnitine(11) [endoplasmic reticulum] + L-carnitine [cytosol] => docosenoylcarnitine(11) [cytosol] + L-carnitine [endoplasmic reticulum]. MAR02855, encoded by SLC22A5. Closed in the default model.
- (6Z,9Z,12Z,15Z)-octadecatetraenoylcarnitine [cytosol] + L-carnitine [endoplasmic reticulum] => (6Z,9Z,12Z,15Z)-octadecatetraenoylcarnitine [endoplasmic reticulum] + L-carnitine [cytosol]. MAR02861, encoded by SLC22A5. Closed in the default model.
- L-carnitine [cytosol] + tetradecanoylcarnitine [endoplasmic reticulum] => L-carnitine [endoplasmic reticulum] + tetradecanoylcarnitine [cytosol]. MAR02791, encoded by SLC22A5. Closed in the default model.
- (6Z,9Z,12Z,15Z)-octadecatetraenoyl-CoA + L-carnitine => (6Z,9Z,12Z,15Z)-octadecatetraenoylcarnitine + CoA in the endoplasmic reticulum. MAR02862 (EC 2.3.1.7), encoded by CRAT. Closed in the default model.
- (8Z,11Z,14Z,17Z)-eicosatetraenoylcarnitine [cytosol] + L-carnitine [endoplasmic reticulum] => (8Z,11Z,14Z,17Z)-eicosatetraenoylcarnitine [endoplasmic reticulum] + L-carnitine [cytosol]. MAR02863, encoded by SLC22A5. Closed in the default model.
- L-carnitine [cytosol] + pentadecanoylcarnitine [endoplasmic reticulum] => L-carnitine [endoplasmic reticulum] + pentadecanoylcarnitine [cytosol]. MAR02799, encoded by SLC22A5. Closed in the default model.
- (8Z,11Z,14Z,17Z)-eicosatetraenoyl-CoA + L-carnitine => (8Z,11Z,14Z,17Z)-eicosatetraenoylcarnitine + CoA in the endoplasmic reticulum. MAR02864 (EC 2.3.1.7), encoded by CRAT. Closed in the default model.
- (5Z,8Z,11Z,14Z,17Z)-eicosapentaenoylcarnitine [cytosol] + L-carnitine [endoplasmic reticulum] => (5Z,8Z,11Z,14Z,17Z)-eicosapentaenoylcarnitine [endoplasmic reticulum] + L-carnitine [cytosol]. MAR02865, encoded by SLC22A5. Closed in the default model.
- L-carnitine [cytosol] + L-palmitoylcarnitine [endoplasmic reticulum] => L-carnitine [endoplasmic reticulum] + L-palmitoylcarnitine [cytosol]. MAR02801, encoded by SLC22A5. PMID 14598172, 18406340, 6361812, 8132483, 1735445, 1988962, 2351134, 2355017, 7892212, 9399886. MetaNetX MNXR105417. Closed in the default model.
- (5Z,8Z,11Z,14Z,17Z)-eicosapentaenoyl-CoA + L-carnitine => (5Z,8Z,11Z,14Z,17Z)-eicosapentaenoylcarnitine + CoA in the endoplasmic reticulum. MAR02866 (EC 2.3.1.7), encoded by CRAT. Closed in the default model.
- (7Z,10Z,13Z,16Z,19Z)-docosapentaenoylcarnitine [cytosol] + L-carnitine [endoplasmic reticulum] <=> (7Z,10Z,13Z,16Z,19Z)-docosapentaenoylcarnitine [endoplasmic reticulum] + L-carnitine [cytosol]. MAR02867, encoded by SLC22A5.
- (7Z,10Z,13Z,16Z,19Z)-docosapentaenoyl-CoA + L-carnitine <=> (7Z,10Z,13Z,16Z,19Z)-docosapentaenoylcarnitine + CoA in the endoplasmic reticulum. MAR02868 (EC 2.3.1.7), encoded by CRAT.
- heptadecanoylcarnitine [endoplasmic reticulum] + L-carnitine [cytosol] => heptadecanoylcarnitine [cytosol] + L-carnitine [endoplasmic reticulum]. MAR02811, encoded by SLC22A5. Closed in the default model.
- docosahexaenoylcarnitine [endoplasmic reticulum] + L-carnitine [cytosol] <=> docosahexaenoylcarnitine [cytosol] + L-carnitine [endoplasmic reticulum]. MAR02869, encoded by SLC22A5.
- (4Z,7Z,10Z,13Z,16Z,19Z)-docosahexaenoyl-CoA + L-carnitine <=> CoA + docosahexaenoylcarnitine in the endoplasmic reticulum. MAR02870 (EC 2.3.1.7), encoded by CRAT.
- (11Z,14Z,17Z)-eicosatrienoylcarnitine [cytosol] + L-carnitine [endoplasmic reticulum] => (11Z,14Z,17Z)-eicosatrienoylcarnitine [endoplasmic reticulum] + L-carnitine [cytosol]. MAR02871, encoded by SLC22A5. Closed in the default model.
- L-carnitine [cytosol] + octadecenoylcarnitine(7) [endoplasmic reticulum] => L-carnitine [endoplasmic reticulum] + octadecenoylcarnitine(7) [cytosol]. MAR02823, encoded by SLC22A5. Closed in the default model.
- (11Z,14Z,17Z)-eicosatrienoyl-CoA + L-carnitine => (11Z,14Z,17Z)-eicosatrienoylcarnitine + CoA in the endoplasmic reticulum. MAR02872 (EC 2.3.1.7), encoded by CRAT. Closed in the default model.
- 13,16,19-docosatrienoylcarnitine [cytosol] + L-carnitine [endoplasmic reticulum] => 13,16,19-docosatrienoylcarnitine [endoplasmic reticulum] + L-carnitine [cytosol]. MAR02873, encoded by SLC22A5. Closed in the default model.
- L-carnitine [cytosol] + nonadecanoylcarnitine [endoplasmic reticulum] => L-carnitine [endoplasmic reticulum] + nonadecanoylcarnitine [cytosol]. MAR02835, encoded by SLC22A5. Closed in the default model.
- 13,16,19-docosatrienoyl-CoA + L-carnitine => 13,16,19-docosatrienoylcarnitine + CoA in the endoplasmic reticulum. MAR02874 (EC 2.3.1.7), encoded by CRAT. Closed in the default model.
- 10,13,16,19-docosatetraenoylcarnitine [cytosol] + L-carnitine [endoplasmic reticulum] => 10,13,16,19-docosatetraenoylcarnitine [endoplasmic reticulum] + L-carnitine [cytosol]. MAR02875, encoded by SLC22A5. Closed in the default model.
- eicosanoylcarnitine [endoplasmic reticulum] + L-carnitine [cytosol] => eicosanoylcarnitine [cytosol] + L-carnitine [endoplasmic reticulum]. MAR02837, encoded by SLC22A5. Closed in the default model.
- 10,13,16,19-docosatetraenoyl-CoA + L-carnitine => 10,13,16,19-docosatetraenoylcarnitine + CoA in the endoplasmic reticulum. MAR02876 (EC 2.3.1.7), encoded by CRAT. Closed in the default model.
- 12,15,18,21-tetracosatetraenoylcarnitine [cytosol] + L-carnitine [endoplasmic reticulum] <=> 12,15,18,21-tetracosatetraenoylcarnitine [endoplasmic reticulum] + L-carnitine [cytosol]. MAR02878, encoded by SLC22A5.
- 12,15,18,21-tetracosatetraenoyl-CoA + L-carnitine <=> 12,15,18,21-tetracosatetraenoylcarnitine + CoA in the endoplasmic reticulum. MAR02879 (EC 2.3.1.7), encoded by CRAT.
- heneicosanoylcarnitine [endoplasmic reticulum] + L-carnitine [cytosol] => heneicosanoylcarnitine [cytosol] + L-carnitine [endoplasmic reticulum]. MAR02849, encoded by SLC22A5. Closed in the default model.
- L-carnitine [cytosol] + ocosatetraenoylcarnitine [endoplasmic reticulum] <=> L-carnitine [endoplasmic reticulum] + ocosatetraenoylcarnitine [cytosol]. MAR02896, encoded by SLC22A5.
- (7Z,10Z,13Z,16Z)-docosatetraenoyl-CoA + L-carnitine <=> CoA + ocosatetraenoylcarnitine in the endoplasmic reticulum. MAR02897 (EC 2.3.1.7), encoded by CRAT.
- (4Z,7Z,10Z,13Z,16Z)-docosapentaenoylcarnitine [cytosol] + L-carnitine [endoplasmic reticulum] => (4Z,7Z,10Z,13Z,16Z)-docosapentaenoylcarnitine [endoplasmic reticulum] + L-carnitine [cytosol]. MAR02898, encoded by SLC22A5. Closed in the default model.
- docosanoylcarnitine [endoplasmic reticulum] + L-carnitine [cytosol] => docosanoylcarnitine [cytosol] + L-carnitine [endoplasmic reticulum]. MAR02851, encoded by SLC22A5. Closed in the default model.
- (4Z,7Z,10Z,13Z,16Z)-docosapentaenoyl-CoA + L-carnitine => (4Z,7Z,10Z,13Z,16Z)-docosapentaenoylcarnitine + CoA in the endoplasmic reticulum. MAR02899 (EC 2.3.1.7), encoded by CRAT. Closed in the default model.
- eicosadienoylcarnitine [endoplasmic reticulum] + L-carnitine [cytosol] <=> eicosadienoylcarnitine [cytosol] + L-carnitine [endoplasmic reticulum]. MAR02900, encoded by SLC22A5.
- (11Z,14Z)-eicosadienoyl-CoA + L-carnitine <=> CoA + eicosadienoylcarnitine in the endoplasmic reticulum. MAR02901 (EC 2.3.1.7), encoded by CRAT.
- (13Z,16Z)-docosadienoylcarnitine [cytosol] + L-carnitine [endoplasmic reticulum] => (13Z,16Z)-docosadienoylcarnitine [endoplasmic reticulum] + L-carnitine [cytosol]. MAR02902, encoded by SLC22A5. Closed in the default model.
- L-carnitine [cytosol] + octadecatrienoylcarnitine [endoplasmic reticulum] => L-carnitine [endoplasmic reticulum] + octadecatrienoylcarnitine [cytosol]. MAR02857, encoded by SLC22A5. Closed in the default model.
- (13Z,16Z)-docosadienoyl-CoA + L-carnitine => (13Z,16Z)-docosadienoylcarnitine + CoA + H+ in the endoplasmic reticulum. MAR02903 (EC 2.3.1.7), encoded by CRAT. Closed in the default model.
- 10,13,16-docosatrienoylcarnitine [cytosol] + L-carnitine [endoplasmic reticulum] <=> 10,13,16-docosatrienoylcarnitine [endoplasmic reticulum] + L-carnitine [cytosol]. MAR02904, encoded by SLC22A5.
- 10,13,16-docosatrienoyl-CoA + L-carnitine <=> 10,13,16-docosatrienoylcarnitine + CoA in the endoplasmic reticulum. MAR02905 (EC 2.3.1.7), encoded by CRAT.
- L-carnitine [cytosol] + linoleic-carnitine [endoplasmic reticulum] => L-carnitine [endoplasmic reticulum] + linoleic-carnitine [cytosol]. MAR02880, encoded by SLC22A5. MetaNetX MNXR105419. Closed in the default model.
- (15Z)-tetracosenoylcarnitine [cytosol] + L-carnitine [endoplasmic reticulum] <=> (15Z)-tetracosenoylcarnitine [endoplasmic reticulum] + L-carnitine [cytosol]. MAR02913, encoded by SLC22A5.
- (15Z)-tetracosenoyl-CoA + L-carnitine <=> (15Z)-tetracosenoylcarnitine + CoA in the endoplasmic reticulum. MAR02914 (EC 2.3.1.7), encoded by CRAT.
- gamma-linolenoylcarnitine [endoplasmic reticulum] + L-carnitine [cytosol] => gamma-linolenoylcarnitine [cytosol] + L-carnitine [endoplasmic reticulum]. MAR02884, encoded by SLC22A5. Closed in the default model.
- (9Z,12Z,15Z,18Z,21Z)-tetracosapentaenoylcarnitine [cytosol] + L-carnitine [endoplasmic reticulum] => (9Z,12Z,15Z,18Z,21Z)-tetracosapentaenoylcarnitine [endoplasmic reticulum] + L-carnitine [cytosol]. MAR02922, encoded by SLC22A5. Closed in the default model.
- eicosatrienoylcarnitine [endoplasmic reticulum] + L-carnitine [cytosol] => eicosatrienoylcarnitine [cytosol] + L-carnitine [endoplasmic reticulum]. MAR02888, encoded by SLC22A5. Closed in the default model.
- (9Z,12Z,15Z,18Z,21Z)-tetracosapentaenoyl-CoA + L-carnitine => (9Z,12Z,15Z,18Z,21Z)-tetracosapentaenoylcarnitine + CoA in the endoplasmic reticulum. MAR02923 (EC 2.3.1.7), encoded by CRAT. Closed in the default model.
- (9Z,12Z,15Z,18Z)-tetracosatetraenoylcarnitine [cytosol] + L-carnitine [endoplasmic reticulum] => (9Z,12Z,15Z,18Z)-tetracosatetraenoylcarnitine [endoplasmic reticulum] + L-carnitine [cytosol]. MAR02925, encoded by SLC22A5. Closed in the default model.
- arachidonyl-carnitine [endoplasmic reticulum] + L-carnitine [cytosol] => arachidonyl-carnitine [cytosol] + L-carnitine [endoplasmic reticulum]. MAR02892, encoded by SLC22A5. MetaNetX MNXR105421. Closed in the default model.
- (9Z,12Z,15Z,18Z)-tetracosatetraenoyl-CoA + L-carnitine => (9Z,12Z,15Z,18Z)-tetracosatetraenoylcarnitine + CoA in the endoplasmic reticulum. MAR02926 (EC 2.3.1.7), encoded by CRAT. Closed in the default model.
- (6Z,9Z,12Z,15Z,18Z)-tetracosapentaenoylcarnitine [cytosol] + L-carnitine [endoplasmic reticulum] => (6Z,9Z,12Z,15Z,18Z)-tetracosapentaenoylcarnitine [endoplasmic reticulum] + L-carnitine [cytosol]. MAR02928, encoded by SLC22A5. Closed in the default model.
- L-carnitine [cytosol] + tricosanoylcarnitine [endoplasmic reticulum] => L-carnitine [endoplasmic reticulum] + tricosanoylcarnitine [cytosol]. MAR02907, encoded by SLC22A5. Closed in the default model.
- (6Z,9Z,12Z,15Z,18Z)-tetracosapentaenoyl-CoA + L-carnitine => (6Z,9Z,12Z,15Z,18Z)-tetracosapentaenoylcarnitine + CoA in the endoplasmic reticulum. MAR02929 (EC 2.3.1.7), encoded by CRAT. Closed in the default model.
- (6Z,9Z,12Z,15Z,18Z,21Z)-tetracosahexaenoylcarnitine [cytosol] + L-carnitine [endoplasmic reticulum] => (6Z,9Z,12Z,15Z,18Z,21Z)-tetracosahexaenoylcarnitine [endoplasmic reticulum] + L-carnitine [cytosol]. MAR02931, encoded by SLC22A5. Closed in the default model.
- L-carnitine [cytosol] + tetracosanoylcarnitine [endoplasmic reticulum] => L-carnitine [endoplasmic reticulum] + tetracosanoylcarnitine [cytosol]. MAR02910, encoded by SLC22A5. Closed in the default model.
- (6Z,9Z,12Z,15Z,18Z,21Z)-tetracosahexaenoyl-CoA + L-carnitine => (6Z,9Z,12Z,15Z,18Z,21Z)-tetracosahexaenoylcarnitine + CoA in the endoplasmic reticulum. MAR02932 (EC 2.3.1.7), encoded by CRAT. Closed in the default model.
- CoA + tetracosanoylcarnitine => L-carnitine + tetracosanoyl-CoA in the cytosol. MAR02909 (EC 2.3.1.21), encoded by CPT1A or CPT1C or CPT1B. Closed in the default model.
- (15Z)-tetracosenoyl-CoA + L-carnitine <=> (15Z)-tetracosenoylcarnitine + CoA in the cytosol. MAR02912 (EC 2.3.1.21), encoded by CPT1A or CPT1C or CPT1B.
- hexacosanoylcarnitine [endoplasmic reticulum] + L-carnitine [cytosol] => hexacosanoylcarnitine [cytosol] + L-carnitine [endoplasmic reticulum]. MAR02916, encoded by SLC22A5. Closed in the default model.
- CoA + hexacosanoylcarnitine => hexacosanoyl-CoA + L-carnitine in the cytosol. MAR02915 (EC 2.3.1.21), encoded by CPT1A or CPT1C or CPT1B. Closed in the default model.
- hexacosenoylcarnitine [endoplasmic reticulum] + L-carnitine [cytosol] => hexacosenoylcarnitine [cytosol] + L-carnitine [endoplasmic reticulum]. MAR02919, encoded by SLC22A5. Closed in the default model.
- CoA + hexacosenoylcarnitine => hexacosenoyl-CoA + L-carnitine in the cytosol. MAR02918 (EC 2.3.1.21), encoded by CPT1A or CPT1C or CPT1B. Closed in the default model.
- (9Z,12Z,15Z,18Z,21Z)-tetracosapentaenoyl-CoA + L-carnitine => (9Z,12Z,15Z,18Z,21Z)-tetracosapentaenoylcarnitine + CoA in the cytosol. MAR02921 (EC 2.3.1.21), encoded by CPT1A or CPT1C or CPT1B. Closed in the default model.
- (9Z,12Z,15Z,18Z)-tetracosatetraenoyl-CoA + L-carnitine => (9Z,12Z,15Z,18Z)-tetracosatetraenoylcarnitine + CoA in the cytosol. MAR02924 (EC 2.3.1.21), encoded by CPT1A or CPT1C or CPT1B. Closed in the default model.
- (6Z,9Z,12Z,15Z,18Z)-tetracosapentaenoyl-CoA + L-carnitine => (6Z,9Z,12Z,15Z,18Z)-tetracosapentaenoylcarnitine + CoA in the cytosol. MAR02927 (EC 2.3.1.21), encoded by CPT1A or CPT1C or CPT1B. Closed in the default model.
- (6Z,9Z,12Z,15Z,18Z,21Z)-tetracosahexaenoyl-CoA + L-carnitine => (6Z,9Z,12Z,15Z,18Z,21Z)-tetracosahexaenoylcarnitine + CoA in the cytosol. MAR02930 (EC 2.3.1.21), encoded by CPT1A or CPT1C or CPT1B. Closed in the default model.
- CoA + tricosanoylcarnitine => L-carnitine + tricosanoyl-CoA in the cytosol. MAR02906 (EC 2.3.1.21), encoded by CPT1A or CPT1C or CPT1B. Closed in the default model.
- CoA + L-oleoylcarnitine => L-carnitine + oleoyl-CoA in the endoplasmic reticulum. MAR02827 (EC 2.3.1.7), encoded by CRAT. PMID 1735445, 1988962, 2355017, 6361812, 7892212. Closed in the default model.
- CoA + dodecanoylcarnitine => lauroyl-CoA + L-carnitine in the endoplasmic reticulum. MAR02788 (EC 2.3.1.7), encoded by CRAT. Closed in the default model.
- CoA + tridecanoylcarnitine => L-carnitine + tridecanoyl-CoA in the endoplasmic reticulum. MAR02790 (EC 2.3.1.7), encoded by CRAT. Closed in the default model.
- CoA + tetradecanoylcarnitine => L-carnitine + myristoyl-CoA in the endoplasmic reticulum. MAR02792 (EC 2.3.1.7), encoded by CRAT. Closed in the default model.
- CoA + pentadecanoylcarnitine => L-carnitine + pentadecanoyl-CoA in the endoplasmic reticulum. MAR02800 (EC 2.3.1.7), encoded by CRAT. Closed in the default model.
- CoA + L-palmitoylcarnitine => L-carnitine + palmitoyl-CoA in the endoplasmic reticulum. MAR02803 (EC 2.3.1.7), encoded by CRAT. PMID 1735445, 1988962, 2355017, 6361812, 7892212, 7711730. KEGG R01923; MetaNetX MNXR107232, MNXR96384. Closed in the default model.
- CoA + heptadecanoylcarnitine => heptadecanoyl-CoA + L-carnitine in the endoplasmic reticulum. MAR02812 (EC 2.3.1.7), encoded by CRAT. Closed in the default model.
- CoA + octadecenoylcarnitine(7) => cis-vaccenoyl-CoA + L-carnitine in the endoplasmic reticulum. MAR02824 (EC 2.3.1.7), encoded by CRAT. Closed in the default model.
- CoA + nonadecanoylcarnitine => L-carnitine + nonadecanoyl-CoA in the endoplasmic reticulum. MAR02836 (EC 2.3.1.7), encoded by CRAT. Closed in the default model.
- CoA + eicosanoylcarnitine => eicosanoyl-CoA + L-carnitine in the endoplasmic reticulum. MAR02838 (EC 2.3.1.7), encoded by CRAT. Closed in the default model.
- CoA + heneicosanoylcarnitine => heneicosanoyl-CoA + L-carnitine in the endoplasmic reticulum. MAR02850 (EC 2.3.1.7), encoded by CRAT. Closed in the default model.
- CoA + docosanoylcarnitine => docosanoyl-CoA + L-carnitine in the endoplasmic reticulum. MAR02852 (EC 2.3.1.7), encoded by CRAT. Closed in the default model.
- CoA + octadecatrienoylcarnitine => L-carnitine + linolenoyl-CoA in the endoplasmic reticulum. MAR02859 (EC 2.3.1.7), encoded by CRAT. Closed in the default model.
- CoA + linoleic-carnitine => L-carnitine + linoleoyl-CoA in the endoplasmic reticulum. MAR02882 (EC 2.3.1.7), encoded by CRAT. KEGG R01923; MetaNetX MNXR101105, MNXR107232. Closed in the default model.
- CoA + gamma-linolenoylcarnitine => gamma-linolenoyl-CoA + L-carnitine in the endoplasmic reticulum. MAR02886 (EC 2.3.1.7), encoded by CRAT. Closed in the default model.
- CoA + eicosatrienoylcarnitine => dihomo-gamma-linolenoyl-CoA + L-carnitine in the endoplasmic reticulum. MAR02890 (EC 2.3.1.7), encoded by CRAT. Closed in the default model.
- arachidonyl-carnitine + CoA => arachidonyl-CoA + L-carnitine in the endoplasmic reticulum. MAR02894 (EC 2.3.1.7), encoded by CRAT. KEGG R01923; MetaNetX MNXR107232, MNXR96400. Closed in the default model.
- CoA + tricosanoylcarnitine => L-carnitine + tricosanoyl-CoA in the endoplasmic reticulum. MAR02908 (EC 2.3.1.7), encoded by CRAT. Closed in the default model.
- CoA + tetracosanoylcarnitine => L-carnitine + tetracosanoyl-CoA in the endoplasmic reticulum. MAR02911 (EC 2.3.1.7), encoded by CRAT. Closed in the default model.
- CoA + hexacosanoylcarnitine => hexacosanoyl-CoA + L-carnitine in the endoplasmic reticulum. MAR02917 (EC 2.3.1.7), encoded by CRAT. Closed in the default model.
- CoA + hexacosenoylcarnitine => hexacosenoyl-CoA + L-carnitine in the endoplasmic reticulum. MAR02920 (EC 2.3.1.7), encoded by CRAT. Closed in the default model.